Purine metabolism - Archaeoglobus fulgidus DSM 4304
KEGG pathway afu00230
Organism: Archaeoglobus fulgidus DSM 4304 (Prokaryotes > Archaea > Methanobacteriota > Archaeoglobus)
The steps and any description are KEGG's general ones. This genome's genes are matched to them by orthology.
Class: Metabolism > Nucleotide metabolism

Adenine ribonucleotide biosynthesis, IMP => ADP,ATP (module M00049, complete in this genome)
1) IMP => N6-(1,2-Dicarboxyethyl)-AMP. GTP + IMP + L-Aspartate <=> GDP + Orthophosphate + N6-(1,2-Dicarboxyethyl)-AMP (R01135, EC 6.3.4.4). Catalysed by adenylosuccinate synthase: AF_0841.
2) N6-(1,2-Dicarboxyethyl)-AMP => AMP. N6-(1,2-Dicarboxyethyl)-AMP <=> Fumarate + AMP (R01083, EC 4.3.2.2). Catalysed by adenylosuccinate lyase: AF_2242.
3) AMP <=> ADP. ATP + AMP <=> 2 ADP (R00127, EC 2.7.4.3). Catalysed by adenylate kinase: AF_0676; adenylate kinase: AF_2001.
4) ADP <=> ATP. ATP + NDP <=> ADP + Nucleoside triphosphate (R00331, EC 2.7.4.6). Catalysed by nucleoside-diphosphate kinase: AF_0767.

De novo purine biosynthesis, PRPP + glutamine => IMP (module M00048, partly present)
1) 5-Phospho-alpha-D-ribose 1-diphosphate + L-Glutamine => 5-Phosphoribosylamine. 5-Phosphoribosylamine + Diphosphate + L-Glutamate <=> L-Glutamine + 5-Phospho-alpha-D-ribose 1-diphosphate + H2O (R01072, EC 2.4.2.14). Catalysed by amidophosphoribosyltransferase: AF_0873.
2) 5-Phosphoribosylamine => 5'-Phosphoribosylglycinamide. ATP + 5-Phosphoribosylamine + Glycine <=> ADP + Orthophosphate + 5'-Phosphoribosylglycinamide (R04144, EC 6.3.4.13). Catalysed by phosphoribosylamine---glycine ligase: AF_1157.
3) 5'-Phosphoribosylglycinamide => 5'-Phosphoribosyl-N-formylglycinamide. Reaction R04325 or R06974. No gene is listed for this step.
4) 5'-Phosphoribosyl-N-formylglycinamide => 2-(Formamido)-N1-(5'-phosphoribosyl)acetamidine. ATP + 5'-Phosphoribosyl-N-formylglycinamide + L-Glutamine + H2O <=> ADP + Orthophosphate + 2-(Formamido)-N1-(5'-phosphoribosyl)acetamidine + L-Glutamate (R04463, EC 6.3.5.3). Catalysed by phosphoribosylformylglycinamidine synthase subunit PurS: AF_1941; phosphoribosylformylglycinamidine synthase subunit PurQ / glutaminase: AF_1260; phosphoribosylformylglycinamidine synthase subunit PurL: AF_1940.
5) 2-(Formamido)-N1-(5'-phosphoribosyl)acetamidine => Aminoimidazole ribotide. ATP + 2-(Formamido)-N1-(5'-phosphoribosyl)acetamidine <=> ADP + Orthophosphate + Aminoimidazole ribotide (R04208, EC 6.3.3.1). Catalysed by phosphoribosylformylglycinamidine cyclo-ligase: AF_1693.
6) Aminoimidazole ribotide => 5-Carboxyamino-1-(5-phospho-D-ribosyl)imidazole. Reaction R07404. No gene is listed for this step.
7) 5-Carboxyamino-1-(5-phospho-D-ribosyl)imidazole <=> 1-(5-Phospho-D-ribosyl)-5-amino-4-imidazolecarboxylate (R07405, EC 5.4.99.18). Catalysed by 5-(carboxyamino)imidazole ribonucleotide mutase: AF_1271.
8) 1-(5-Phospho-D-ribosyl)-5-amino-4-imidazolecarboxylate <=> 1-(5'-Phosphoribosyl)-5-amino-4-(N-succinocarboxamide)-imidazole. ATP + 1-(5-Phospho-D-ribosyl)-5-amino-4-imidazolecarboxylate + L-Aspartate <=> ADP + Orthophosphate + 1-(5'-Phosphoribosyl)-5-amino-4-(N-succinocarboxamide)-imidazole (R04591, EC 6.3.2.6). Catalysed by phosphoribosylaminoimidazole-succinocarboxamide synthase: AF_1272.
9) 1-(5'-Phosphoribosyl)-5-amino-4-(N-succinocarboxamide)-imidazole <=> 1-(5'-Phosphoribosyl)-5-amino-4-imidazolecarboxamide. 1-(5'-Phosphoribosyl)-5-amino-4-(N-succinocarboxamide)-imidazole <=> Fumarate + 1-(5'-Phosphoribosyl)-5-amino-4-imidazolecarboxamide (R04559, EC 4.3.2.2). Catalysed by adenylosuccinate lyase: AF_2242.
10) 1-(5'-Phosphoribosyl)-5-amino-4-imidazolecarboxamide => 1-(5'-Phosphoribosyl)-5-formamido-4-imidazolecarboxamide. 10-Formyltetrahydrofolate + 1-(5'-Phosphoribosyl)-5-amino-4-imidazolecarboxamide <=> Tetrahydrofolate + 1-(5'-Phosphoribosyl)-5-formamido-4-imidazolecarboxamide (R04560, EC 2.1.2.3). Catalysed by phosphoribosylaminoimidazolecarboxamide formyltransferase / IMP cyclohydrolase: AF_1811. Alternatively: Formate + ATP + 1-(5'-Phosphoribosyl)-5-amino-4-imidazolecarboxamide <=> ADP + Orthophosphate + 1-(5'-Phosphoribosyl)-5-formamido-4-imidazolecarboxamide (R06975, EC 6.3.4.23). Catalysed by 5-formaminoimidazole-4-carboxamide-1-(beta)-D-ribofuranosyl 5'-monophosphate synthetase: AF_0113, AF_0256.
11) 1-(5'-Phosphoribosyl)-5-formamido-4-imidazolecarboxamide <=> IMP. IMP + H2O <=> 1-(5'-Phosphoribosyl)-5-formamido-4-imidazolecarboxamide (R01127, EC 3.5.4.10). Catalysed by phosphoribosylaminoimidazolecarboxamide formyltransferase / IMP cyclohydrolase: AF_1811.

Deoxyribonucleotide biosynthesis, ADP/GDP/CDP/UDP => dATP/dGTP/dCTP/dUTP (module M00053, partly present)
1) ADP => dADP. dADP + Thioredoxin disulfide + H2O <=> Thioredoxin + ADP (R02017, EC 1.17.4.1). Catalysed by ribonucleoside-diphosphate reductase alpha chain: AF_1664.
2) dADP <=> dATP. ATP + dADP <=> ADP + dATP (R01137, EC 2.7.4.6). Catalysed by nucleoside-diphosphate kinase: AF_0767.
3) New starting compound: GDP => dGDP. dGDP + Thioredoxin disulfide + H2O <=> GDP + Thioredoxin (R02019, EC 1.17.4.1). Catalysed by ribonucleoside-diphosphate reductase alpha chain: AF_1664.
4) dGDP <=> dGTP. ATP + dGDP <=> ADP + dGTP (R01857, EC 2.7.4.6). Catalysed by nucleoside-diphosphate kinase: AF_0767.
5) New starting compound: CDP => dCDP. dCDP + Thioredoxin disulfide + H2O <=> Thioredoxin + CDP (R02024, EC 1.17.4.1). Catalysed by ribonucleoside-diphosphate reductase alpha chain: AF_1664.
6) dCDP => dCTP. ATP + dCDP <=> ADP + dCTP (R02326, EC 2.7.4.6). Catalysed by nucleoside-diphosphate kinase: AF_0767.
7) New starting compound: UDP => dUDP. dUDP + Thioredoxin disulfide + H2O <=> Thioredoxin + UDP (R02018, EC 1.17.4.1). Catalysed by ribonucleoside-diphosphate reductase alpha chain: AF_1664.
8) dUDP => dUTP. ATP + dUDP <=> ADP + dUTP (R02331, EC 2.7.4.6). Catalysed by nucleoside-diphosphate kinase: AF_0767.

Guanine ribonucleotide biosynthesis, IMP => GDP,GTP (module M00050, partly present)
1) IMP => Xanthosine 5'-phosphate. Reaction R01130. No gene is listed for this step.
2) Xanthosine 5'-phosphate => GMP. ATP + Xanthosine 5'-phosphate + Ammonia <=> AMP + Diphosphate + GMP (R01230, EC 6.3.5.2). Catalysed by GMP synthase (glutamine-hydrolysing): AF_1320, AF_0253. Alternatively: ATP + Xanthosine 5'-phosphate + L-Glutamine + H2O <=> AMP + Diphosphate + GMP + L-Glutamate (R01231, EC 6.3.5.2). Catalysed by GMP synthase (glutamine-hydrolysing): AF_1320, AF_0253.
3) GMP <=> GDP. Reaction R00332. No gene is listed for this step.
4) GDP <=> GTP. ATP + GDP <=> ADP + GTP (R00330, EC 2.7.4.6). Catalysed by nucleoside-diphosphate kinase: AF_0767.

Further reactions
  IMP => Inosine. IMP + H2O <=> Inosine + Orthophosphate (R01126, EC 3.1.3.5). Catalysed by 5'/3'-nucleotidase: AF_0942.
  AMP => Adenosine. AMP + H2O <=> Adenosine + Orthophosphate (R00183, EC 3.1.3.5). Catalysed by 5'/3'-nucleotidase: AF_0942.
  GMP => Guanosine. GMP + H2O <=> Guanosine + Orthophosphate (R01227, EC 3.1.3.5). Catalysed by 5'/3'-nucleotidase: AF_0942.
  D-Ribose 5-phosphate => 5-Phospho-alpha-D-ribose 1-diphosphate. ATP + D-Ribose 5-phosphate <=> AMP + 5-Phospho-alpha-D-ribose 1-diphosphate (R01049, EC 2.7.6.1). Catalysed by ribose-phosphate pyrophosphokinase: AF_0589, AF_1419.
  Adenine => Hypoxanthine. Adenine + H2O <=> Hypoxanthine + Ammonia (R01244, EC 3.5.4.2). Catalysed by adenine deaminase: AF_0240.
  dAMP <=> dADP. ATP + dAMP <=> ADP + dADP (R01547, EC 2.7.4.3). Catalysed by adenylate kinase: AF_0676; adenylate kinase: AF_2001.
  dAMP <=> Deoxyadenosine. dAMP + H2O <=> Deoxyadenosine + Orthophosphate (R02088, EC 3.1.3.5). Catalysed by 5'/3'-nucleotidase: AF_0942.
  AMP => Adenine. AMP + Orthophosphate <=> Adenine + D-Ribose 1,5-bisphosphate (R10836, EC 2.4.2.57). Catalysed by AMP phosphorylase: AF_1341, AF_1342.
  Xanthosine 5'-phosphate => Xanthosine. Xanthosine 5'-phosphate + H2O <=> Xanthosine + Orthophosphate (R02719, EC 3.1.3.5). Catalysed by 5'/3'-nucleotidase: AF_0942.
  ADP => P1,P4-Bis(5'-adenosyl)tetraphosphate. ADP + ATP <=> Orthophosphate + P1,P4-Bis(5'-adenosyl)tetraphosphate (R00126, EC 2.7.7.53). Catalysed by ATP adenylyltransferase: AF_2211.
  ATP => ADP. ATP + H2O <=> ADP + Orthophosphate (R00086, EC 3.6.1.15). Catalysed by nucleoside-triphosphatase: AF_0814.
  ATP => 3',5'-Cyclic AMP. ATP <=> 3',5'-Cyclic AMP + Diphosphate (R00089, EC 4.6.1.1). Catalysed by adenylate cyclase, class 2: AF_1988.
  dGTP => dGMP. dGTP + H2O <=> dGMP + Diphosphate (R01855, EC 3.6.1.-). Catalysed by XTP/dITP diphosphohydrolase: AF_2237.
  dGMP <=> Deoxyguanosine. dGMP + H2O <=> Deoxyguanosine + Orthophosphate (R01968, EC 3.1.3.5). Catalysed by 5'/3'-nucleotidase: AF_0942.
  N6-Succino-2-amino-2'-deoxyadenylate => dZMP. N6-Succino-2-amino-2'-deoxyadenylate <=> dZMP + Fumarate (R12851, EC 4.3.2.2). Catalysed by adenylosuccinate lyase: AF_2242.
  dZDP => dZTP. dZDP + ATP <=> dZTP + ADP (R12853, EC 2.7.4.6). Catalysed by nucleoside-diphosphate kinase: AF_0767.
  GTP => 3',5'-Cyclic GMP. GTP <=> 3',5'-Cyclic GMP + Diphosphate (R00434, EC 4.6.1.1). Catalysed by adenylate cyclase, class 2: AF_1988.
  ITP => IDP. ITP + H2O <=> IDP + Orthophosphate (R00719, EC 3.6.1.73). Catalysed by inosine/xanthosine triphosphatase: AF_0901.
  IDP <=> ITP. ATP + IDP <=> ADP + ITP (R00722, EC 2.7.4.6). Catalysed by nucleoside-diphosphate kinase: AF_0767.
  ITP => IMP. ITP + H2O <=> IMP + Diphosphate (R00720, EC 3.6.1.66). Catalysed by XTP/dITP diphosphohydrolase: AF_2237.
  alpha-D-Ribose 1-phosphate <=> D-Ribose 5-phosphate (R01057, EC 5.4.2.2). Catalysed by phosphomannomutase / phosphoglucomutase: AF_0458.
  XTP => Xanthosine 5'-phosphate. XTP + H2O <=> Xanthosine 5'-phosphate + Diphosphate (R02720, EC 3.6.1.66). Catalysed by XTP/dITP diphosphohydrolase: AF_2237.
  dIDP <=> dITP. ATP + dIDP <=> ADP + dITP (R03530, EC 2.7.4.6). Catalysed by nucleoside-diphosphate kinase: AF_0767.
  dITP => 2'-Deoxyinosine 5'-phosphate. dITP + H2O <=> 2'-Deoxyinosine 5'-phosphate + Diphosphate (R03531, EC 3.6.1.66). Catalysed by XTP/dITP diphosphohydrolase: AF_2237.
  3'-AMP => Adenosine. 3'-AMP + H2O <=> Adenosine + Orthophosphate (R01562, EC 3.1.3.6). Catalysed by 5'/3'-nucleotidase: AF_0942.
  Guanosine 3'-phosphate => Guanosine. Guanosine 3'-phosphate + H2O <=> Guanosine + Orthophosphate (R02148, EC 3.1.3.6). Catalysed by 5'/3'-nucleotidase: AF_0942.
  Sulfate => Adenylyl sulfate. ATP + Sulfate <=> Diphosphate + Adenylyl sulfate (R00529, EC 2.7.7.4). Catalysed by sulfate adenylyltransferase: AF_1667.
  Adenylyl sulfate => 3'-Phosphoadenylyl sulfate. ATP + Adenylyl sulfate <=> ADP + 3'-Phosphoadenylyl sulfate (R00509, EC 2.7.1.25). Catalysed by adenylylsulfate kinase: AF_0288.
  Adenylyl sulfate => P1,P4-Bis(5'-adenosyl)tetraphosphate. Adenylyl sulfate + ATP <=> Sulfate + P1,P4-Bis(5'-adenosyl)tetraphosphate (R01618, EC 2.7.7.53). Catalysed by ATP adenylyltransferase: AF_2211.

Modules complete in this genome
  Adenine ribonucleotide biosynthesis, IMP => ADP,ATP (M00049)
  PRPP biosynthesis, ribose-5P => PRPP (M00005)
  Pentose bisphosphate pathway (nucleoside degradation), archaea, nucleoside/NMP => 3-PGA/glycerone phosphate (M00968)
